2-Oxocarboxylic acid metabolism - Magallana gigas (Pacific oyster)
KEGG pathway crg01210
Organism: Magallana gigas (Pacific oyster) (Eukaryotes > Animals > other Protostomes > Mollusks)
Projected from a reference pathway through KEGG orthologs, so not all of it need apply to this organism.
Class: Pathway map

2-Oxocarboxylic acids, also called 2-oxo acids and alpha-keto acids, are the most elementary set of metabolites that includes pyruvate (2-oxopropanoate), 2-oxobutanoate, oxaloacetate (2-oxosuccinate) and 2-oxoglutarate. This diagram illustrates the architecture of chain extension and modification reaction modules for 2-oxocarboxylic acids. The chain extension module RM001 is a tricarboxylic pathway where acetyl-CoA derived carbon is used to extend the chain length by one. The chain modification modules RM002 (including RM032) and RM033, together with a reductive amination step (RC00006 or RC00036), generate basic and branched-chain amino acids, respectively. The modification module RM030 is used in the biosynthesis of glucosinolates, a class of plant secondary metabolites, for conversion to oxime followed by addition of thio-glucose moiety. Furthermore, the chain extension from 2-oxoadipate to 2-oxosuberate is followed by coenzyme B biosynthesis in methonogenic archaea.

## Citrate cycle, first carbon oxidation, oxaloacetate => 2-oxoglutarate (module M00010, complete in this genome)
(1) Oxaloacetate + Acetyl-CoA => Citrate. Citrate + CoA <=> Acetyl-CoA + H2O + Oxaloacetate (R00351, EC 2.3.3.1). Catalysed by citrate synthase: 105328869.
(2) Citrate => Isocitrate. Citrate <=> cis-Aconitate + H2O (R01325, EC 4.2.1.3). Catalysed by aconitate hydratase: 105317044, 105338798. Then: Isocitrate <=> cis-Aconitate + H2O (R01900, EC 4.2.1.3). Catalysed by aconitate hydratase: 105317044, 105338798. Alternatively: Citrate <=> Isocitrate (R01324, EC 4.2.1.3). Catalysed by aconitate hydratase: 105317044, 105338798.
(3) Isocitrate => 2-Oxoglutarate. Isocitrate + NADP+ <=> Oxalosuccinate + NADPH + H+ (R01899, EC 1.1.1.42). Catalysed by isocitrate dehydrogenase: 105330227, 105343391. Then: Oxalosuccinate <=> 2-Oxoglutarate + CO2 (R00268, EC 1.1.1.42). Catalysed by isocitrate dehydrogenase: 105330227, 105343391. Alternatively: Isocitrate + NADP+ <=> 2-Oxoglutarate + CO2 + NADPH + H+ (R00267, EC 1.1.1.42). Catalysed by isocitrate dehydrogenase: 105330227, 105343391. Alternatively: Isocitrate + NAD+ <=> 2-Oxoglutarate + CO2 + NADH + H+ (R00709, EC 1.1.1.41). Catalysed by isocitrate dehydrogenase (NAD+): 105326646, 105334926, 105349203.

## Further reactions
- 3-Methyl-2-oxobutanoic acid <=> L-Valine. L-Valine + 2-Oxoglutarate <=> 3-Methyl-2-oxobutanoic acid + L-Glutamate (R01214, EC 2.6.1.42). Catalysed by branched-chain amino acid aminotransferase: 105326858.
- (S)-3-Methyl-2-oxopentanoic acid <=> L-Isoleucine. L-Isoleucine + 2-Oxoglutarate <=> (S)-3-Methyl-2-oxopentanoic acid + L-Glutamate (R02199, EC 2.6.1.42). Catalysed by branched-chain amino acid aminotransferase: 105326858.
- N-Acetylornithine => L-Ornithine. N-Acetylornithine + H2O <=> Acetate + L-Ornithine (R00669, EC 3.5.1.14). Catalysed by aminoacylase: 105336810, 117682059, 136274918.
- 2-Oxoglutarate <=> L-Glutamate. L-Alanine + 2-Oxoglutarate <=> Pyruvate + L-Glutamate (R00258, EC 2.6.1.2). Catalysed by alanine transaminase: 105330743, 105333876.
- Links 2-Oxoglutarate + L-Phenylalanine and L-Glutamate + Phenylpyruvate. L-Phenylalanine + 2-Oxoglutarate <=> Phenylpyruvate + L-Glutamate (R00694, EC 2.6.1.1). Catalysed by aspartate aminotransferase, cytoplasmic: 105330192; aspartate aminotransferase, mitochondrial: 105318268.
- Links 2-Oxoglutarate + L-Tyrosine and L-Glutamate + 3-(4-Hydroxyphenyl)pyruvate. L-Tyrosine + 2-Oxoglutarate <=> 3-(4-Hydroxyphenyl)pyruvate + L-Glutamate (R00734, EC 2.6.1.1). Catalysed by aspartate aminotransferase, cytoplasmic: 105330192; aspartate aminotransferase, mitochondrial: 105318268.
- 2-Oxoglutarate => Succinyl-CoA. 2-Oxoglutarate + CoA + NAD+ <=> Succinyl-CoA + CO2 + NADH + H+ (R08549, EC 1.2.1.105). Catalysed by 2-oxoglutarate dehydrogenase E1 component: 105334026; dihydrolipoyl dehydrogenase: 105339502; 2-oxoglutarate dehydrogenase E2 component (dihydrolipoamide succinyltransferase): 105345932.
- 2-Oxoadipate => Glutaryl-CoA. 2-Oxoadipate + CoA + NAD+ <=> Glutaryl-CoA + CO2 + NADH + H+ (R01933, EC 1.2.1.-). Catalysed by dihydrolipoyl dehydrogenase: 105339502; 2-oxoglutarate dehydrogenase E2 component (dihydrolipoamide succinyltransferase): 105345932; 2-oxoadipate dehydrogenase E1 component: 105317940.
- 2-Oxoadipate <=> L-2-Aminoadipate. L-2-Aminoadipate + 2-Oxoglutarate <=> 2-Oxoadipate + L-Glutamate (R01939, EC 2.6.1.39). Catalysed by kynurenine/2-aminoadipate aminotransferase: 105325199.
- Pyruvate => Acetyl-CoA. Pyruvate + CoA + NAD+ <=> Acetyl-CoA + CO2 + NADH + H+ (R00209, EC 1.2.1.104). Catalysed by pyruvate dehydrogenase E1 component subunit alpha: 105331349, 136271753; pyruvate dehydrogenase E1 component subunit beta: 105338756; dihydrolipoyl dehydrogenase: 105339502; pyruvate dehydrogenase E2 component (dihydrolipoyllysine-residue acetyltransferase): 105317497.
- 3-Methyl-2-oxobutanoic acid => 2-Methylpropanoyl-CoA. 3-Methyl-2-oxobutanoic acid + CoA + NAD+ <=> 2-Methylpropanoyl-CoA + CO2 + NADH + H+ (R01210, EC 1.2.1.25). Catalysed by 2-oxoisovalerate dehydrogenase E1 component subunit alpha: 105326289; 2-oxoisovalerate dehydrogenase E1 component subunit beta: 105348639; dihydrolipoyl dehydrogenase: 105339502; 2-oxoisovalerate dehydrogenase E2 component (dihydrolipoyl transacylase): 105318507.
- 2-Oxobutanoate <=> (S)-2-Aminobutanoate. (S)-2-Aminobutanoate + 2-Oxoglutarate <=> 2-Oxobutanoate + L-Glutamate (R10991, EC 2.6.1.42). Catalysed by branched-chain amino acid aminotransferase: 105326858.
- 2-Oxobutanoate <=> (S)-2-Aminobutanoate. L-Alanine + 2-Oxobutanoate <=> Pyruvate + (S)-2-Aminobutanoate (R10992, EC 2.6.1.44). Catalysed by alanine-glyoxylate transaminase / (R)-3-amino-2-methylpropionate-pyruvate transaminase: 105338391.
- (S)-3-Methyl-2-oxopentanoic acid => (S)-2-Methylbutanoyl-CoA. (S)-3-Methyl-2-oxopentanoic acid + CoA + NAD+ <=> (S)-2-Methylbutanoyl-CoA + CO2 + NADH + H+ (R03171, EC 1.2.1.25). Catalysed by 2-oxoisovalerate dehydrogenase E1 component subunit alpha: 105326289; 2-oxoisovalerate dehydrogenase E1 component subunit beta: 105348639; dihydrolipoyl dehydrogenase: 105339502; 2-oxoisovalerate dehydrogenase E2 component (dihydrolipoyl transacylase): 105318507.
- Oxaloacetate <=> L-Aspartate. L-Aspartate + 2-Oxoglutarate <=> Oxaloacetate + L-Glutamate (R00355, EC 2.6.1.1). Catalysed by aspartate aminotransferase, cytoplasmic: 105330192; aspartate aminotransferase, mitochondrial: 105318268.
- 4-Methyl-2-oxopentanoate <=> L-Leucine. L-Leucine + 2-Oxoglutarate <=> 4-Methyl-2-oxopentanoate + L-Glutamate (R01090, EC 2.6.1.42). Catalysed by branched-chain amino acid aminotransferase: 105326858.
- 4-Methyl-2-oxopentanoate => 3-Methylbutanoyl-CoA. 4-Methyl-2-oxopentanoate + CoA + NAD+ <=> 3-Methylbutanoyl-CoA + CO2 + NADH + H+ (R01651, EC 1.2.1.25). Catalysed by 2-oxoisovalerate dehydrogenase E1 component subunit alpha: 105326289; 2-oxoisovalerate dehydrogenase E1 component subunit beta: 105348639; dihydrolipoyl dehydrogenase: 105339502; 2-oxoisovalerate dehydrogenase E2 component (dihydrolipoyl transacylase): 105318507.
- L-Alanine <=> Pyruvate. L-Alanine + Glyoxylate <=> Pyruvate + Glycine (R00369, EC 2.6.1.44). Catalysed by alanine-glyoxylate transaminase / (R)-3-amino-2-methylpropionate-pyruvate transaminase: 105338391; alanine-glyoxylate transaminase / serine-glyoxylate transaminase / serine-pyruvate transaminase: 105331916.
- Links 2-Oxo-5-methylthiopentanoic acid and Homomethionine. 2-Oxo-5-methylthiopentanoic acid + L-Amino acid <=> Homomethionine + 2-Oxo acid (R08622, EC 2.6.1.-). Catalysed by branched-chain amino acid aminotransferase: 105326858.
- Links 2-Oxo-6-methylthiohexanoic acid and Dihomomethionine. 2-Oxo-6-methylthiohexanoic acid + L-Amino acid <=> Dihomomethionine + 2-Oxo acid (R08626, EC 2.6.1.-). Catalysed by branched-chain amino acid aminotransferase: 105326858.

## Modules complete in this genome
- Lysine degradation, lysine => saccharopine => acetoacetyl-CoA (M00032)
- Citrate cycle, first carbon oxidation, oxaloacetate => 2-oxoglutarate (M00010)
- Citrate cycle, second carbon oxidation, 2-oxoglutarate => oxaloacetate (M00011)
- Pyruvate oxidation, pyruvate => acetyl-CoA (M00307)
